1262756.0 (lanl/friendlyNets): Starch and sucrose metabolism
Organism: Blautia sp. CAG:257
8 reactions and 11 genes.
The model file names no subsystems; reactions are grouped by the subsystem or pathway that their identifiers have in BiGG, VMH, KEGG or MetaCyc, so a group may be only a fragment of its pathway.

1. ATP:alpha-D-glucose-1-phosphate adenylyltransferase (rxn00695_c0), EC 2.7.7.27
   ATP + Glucose-1-phosphate => ADPglucose + PPi  (cytosol)
   Genes: (CDA05076.1 or CDA05622.1) and CDA05075.1

2. Maltose:phosphate 1-beta-D-glucosyltransferase (rxn01132_c0), EC 2.4.1.8
   Phosphate + Maltose <=> beta-D-Glucose 1-phosphate + D-Glucose  (cytosol)
   Genes: CDA06632.1 or CDA05607.1

3. Amylomaltase (maltotetraose) (rxn08127_c0), EC 2.4.1.25, 2.4.1.8, 3.2.1.20
   Maltose + Maltotetraose <=> D-Glucose + Maltopentaose  (cytosol)
   Genes: CDA05167.1 or CDA05606.1 or CDA06523.1

4. Amylomaltase (maltopentaose) (rxn08128_c0), EC 2.4.1.25, 2.4.1.8, 3.2.1.20
   Maltose + Maltopentaose <=> Maltohexaose + D-Glucose  (cytosol)
   Genes: CDA05167.1 or CDA05606.1 or CDA06523.1

5. alpha,alpha-Trehalose-6-phosphate phosphoglucohydrolase (rxn00606_c0), EC 3.2.1.122, 3.2.1.93
   Trehalose 6-phosphate + H2O <=> D-glucose-6-phosphate + D-Glucose  (cytosol)
   Genes: CDA06664.1

6. Amylomaltase (maltotriose) (rxn08126_c0), EC 2.4.1.25, 2.4.1.8, 3.2.1.20
   Amylotriose + Maltose <=> D-Glucose + Maltotetraose  (cytosol)
   Genes: CDA05167.1 or CDA05606.1 or CDA06523.1

7. Sucrose 6-phosphate fructohydrolase (rxn02760_c0), EC 3.2.1.26
   H2O + 6-Phosphosucrose <=> D-glucose-6-phosphate + D-Fructose  (cytosol)
   Genes: CDA05775.1

8. CTP:alpha-D-glucose-1-phosphate cytidylyltransferase (rxn00702_c0), EC 2.7.7.33
   CTP + Glucose-1-phosphate => PPi + CDP-glucose  (cytosol)
   Genes: CDA06059.1

Genes: CDA05167.1, CDA05606.1, CDA06523.1, CDA05076.1, CDA05622.1, CDA05075.1, CDA06632.1, CDA05607.1, CDA06664.1, CDA05775.1, CDA06059.1